Phenylalanine metabolism in Staphylococcus simulans ACS-120-V-Sch1
Subsystem of AGORA 1.03 Staphylococcus simulans ACS-120-V-Sch1, a genome-scale metabolic model of Staphylococcus simulans ACS-120-V-Sch1. It holds 12 reactions and 13 genes.

1. L-Arogenate hydro-lyase (AROH), EC 4.2.1.51, 4.2.1.91
   L-Arogenate + H+ -> CO2 + H2O + L-phenylalanine  (cytosol)
   Genes: g.28050.CDS.578

2. Phenylalanine Transaminase (PHETA1), EC 2.6.1.1, 2.6.1.5, 2.6.1.57
   2-Oxoglutarate + L-phenylalanine <-> L-glutamate(1-) + keto-phenylpyruvate  (cytosol)
   Genes: 883166.5.peg.909 or 883166.5.peg.1984

3. 3-deoxy-D-arabino-heptulosonate 7-phosphate synthetase (DDPA), EC 2.5.1.54
   D-Erythrose 4-phosphate + H2O + Phosphoenolpyruvate -> 2-Dehydro-3-deoxy-D-arabino-heptonate 7-phosphate + phosphate  (cytosol)
   Genes: unknown gene and g.28050.CDS.1034 and unknown gene

4. 3-dehydroquinate synthase (DHQS), EC 4.2.3.4
   2-Dehydro-3-deoxy-D-arabino-heptonate 7-phosphate -> 3-Dehydroquinate + phosphate  (cytosol)
   Genes: g.28050.CDS.1143

5. 3-dehydroquinate dehydratase, irreversible (DHQTi), EC 4.2.1.10
   3-Dehydroquinate -> 3-Dehydroshikimate + H2O  (cytosol)
   Genes: g.28050.CDS.2352

6. shikimate dehydrogenase (SHK3Dr), EC 1.1.1.25, 1.1.1.282
   3-Dehydroshikimate + H+ + NADPH <-> NADP+ + Shikimate  (cytosol)
   Genes: g.28050.CDS.1923

7. shikimate kinase (SHKK), EC 2.7.1.71
   ATP + Shikimate -> ADP + H+ + Shikimate 5-phosphate  (cytosol)
   Genes: 883166.5.peg.1507

8. 3-phosphoshikimate 1-carboxyvinyltransferase (PSCVT), EC 2.5.1.19
   Phosphoenolpyruvate + Shikimate 5-phosphate <-> 5-O-(1-Carboxyvinyl)-3-phosphoshikimate + phosphate  (cytosol)
   Genes: 883166.5.peg.1445

9. chorismate synthase (CHORS), EC 4.2.3.5
   5-O-(1-Carboxyvinyl)-3-phosphoshikimate -> chorismate + phosphate  (cytosol)
   Genes: 883166.5.peg.1447

10. chorismate mutase (CHORM), EC 5.4.99.5
   chorismate -> Prephenate  (cytosol)
   Genes: 883166.5.peg.1682

11. L-arogenate:2-oxoglutarate aminotransferase (LARGNAT)
   L-Arogenate + Oxaloacetate <-> L-aspartate(1-) + Prephenate  (cytosol)
   Genes: 883166.5.peg.1984 or 883166.5.peg.2180 or 883166.5.peg.909

12. prephenate dehydratase (PPNDH), EC 4.2.1.51, 4.2.1.91
   H+ + Prephenate -> CO2 + H2O + keto-phenylpyruvate  (cytosol)
   Genes: 883166.5.peg.2158